One subsystem of metaCycRxns (SysBioChalmers/RAVEN), a genome-scale metabolic model of an organism or community that the file does not name: 3 reactions.

1. [Acyl-carrier protein] S-malonyltransferase
   Holo-malonate-decarboxylases + Malonyl-CoA => CoA + Malonate-Decarboxylases-Malonyl-Form

2. MdcD,E, EC 4.1.1.87
   Malonate-Decarboxylases-Malonyl-Form + H+ => CO2 + Malonate-Decarboxylases-Acetyl-Form

3. ACP transferase, EC 2.3.1.187
   Malonate + Malonate-Decarboxylases-Acetyl-Form => Acetate + Malonate-Decarboxylases-Malonyl-Form

Subsystem: malonate degradation I (biotin-independent)